Cecum.out.p_ctg.gfa.seq.fa.len.linear.fa.bin.762 (ParkinsonLab/ChickenGIT_modeling): EXC-STARCH-N27
Organism: an organism or community that the file does not name
6 reactions and 3 genes.

1. ATP phosphohydrolase (protein-secreting), EC 7.6.2.2, 3.6.3.44
   H2O + ATP → Phosphate + H+ + ADP  (cytosol)
   Genes: sequence_2_769009_770397 or sequence_2_984646_986259

2. alpha-amylase, EC 3.2.1.1
   Starch ⇌ Dextrin  (cytosol)
   Genes: sequence_1_284859_286313

3. alpha or beta glcosidase (acting on maltotridecaose), EC 3.2.1.1
   6 H2O + Maltotridecaose-e0 → 6 Maltose + D-Glucose  (extracellular space)
   Genes: sequence_1_284859_286313

4. alpha or beta glcosidase (acting on maltooctaose), EC 3.2.1.1
   3 H2O + Maltooctaose-e0 → 4 Maltose  (extracellular space)
   Genes: sequence_1_284859_286313

5. alpha or beta glcosidase (acting on maltohexose), EC 3.2.1.1
   2 H2O + Maltohexaose-e0 → 3 Maltose  (extracellular space)
   Genes: sequence_1_284859_286313

6. alpha or beta glcosidase (acting on maltoundecaose), EC 3.2.1.1
   5 H2O + Maltoundecaose-e0 → 5 Maltose + D-Glucose  (extracellular space)
   Genes: sequence_1_284859_286313